Transport, extracellular in Enterococcus faecalis HH22 (part 1 of 2)
Subsystem of AGORA2 Enterococcus faecalis HH22, a genome-scale metabolic model of Enterococcus faecalis HH22, version 2.01. It holds 173 reactions and 182 genes.

reaction | equation | compartment | EC | gene rule | PMID
1,5-Diaminopentane (cadaverine) export | 1,5-Diaminopentane [cytosol] => 1,5-Diaminopentane [extracellular space] | several | - | - | -
2-Oxobutanoate transport via proton symport, reversible | 2-Oxobutanoate [extracellular space] + H+ [extracellular space] <=> 2-Oxobutanoate [cytosol] + H+ [cytosol] | several | - | - | -
4-aminobenzoic acid transport via proton symport | 4-Aminobenzoate [extracellular space] + H+ [extracellular space] => 4-Aminobenzoate [cytosol] + H+ [cytosol] | several | - | - | -
5-Fluorouracil transport via Faciliated Diffusion | 5-Fluorouracil [extracellular space] <=> 5-Fluorouracil [cytosol] | several | - | - | -
Acetaldehyde Reversible Transport | Acetaldehyde [extracellular space] <=> Acetaldehyde [cytosol] | several | - | - | -
N-acetylglucosamine transport via proton symport irreversible | N-acetyl-D-glucosamine [extracellular space] + H+ [extracellular space] => N-acetyl-D-glucosamine [cytosol] + H+ [cytosol] | several | - | - | -
N-Acetyl-D-glucosamine transport via PEP:Pyr PTS | N-acetyl-D-glucosamine [extracellular space] + Phosphoenolpyruvate [cytosol] => N-acetyl-D-glucosamine 6-phosphate(2-) [cytosol] + Pyruvate [cytosol] | several | 2.7.1.69 | UKU_RS09565 and unknown gene and (UKU_RS08870 or UKU_RS08865 or UKU_RS13530) and (UKU_RS08865 or UKU_RS13530 or UKU_RS08870) | -
Transport of Pyruvate Reversible via Proton Symport | H+ [extracellular space] + Pyruvate [extracellular space] <=> H+ [cytosol] + Pyruvate [cytosol] | several | - | - | -
R acetoin diffusion | (R)-Acetoin [extracellular space] <=> (R)-Acetoin [cytosol] | several | - | - | -
acetate transporter | Acetate [extracellular space] <=> Acetate [cytosol] | several | - | - | -
adenine transport in via proton symport | Adenine [extracellular space] + H+ [extracellular space] => Adenine [cytosol] + H+ [cytosol] | several | - | - | -
Adenosine Transport Cnt3 | Adenosine [extracellular space] + H+ [extracellular space] <=> Adenosine [cytosol] + H+ [cytosol] | several | - | - | -
Adenosylcobalamin transport via ABC system | Adenosylcobalamin [extracellular space] + ATP [cytosol] + H2O [cytosol] => Adenosylcobalamin [cytosol] + ADP [cytosol] + H+ [cytosol] + phosphate [cytosol] | several | - | 491075.3.470_56.peg | -
L-alanyl-L-aspartate transport via ABC system | L-alanyl-L-aspartate [extracellular space] + ATP [cytosol] + H2O [cytosol] => ADP [cytosol] + L-alanyl-L-aspartate [cytosol] + H+ [cytosol] + phosphate [cytosol] | several | - | (UKU_RS06150 or UKU_RS10495) or (UKU_RS10485 or UKU_RS06140) or (UKU_RS06155 or UKU_RS10490) or (UKU_RS0103165 or UKU_RS06020 or UKU_RS06135 or UKU_RS18550 or UKU_RS04330 or UKU_RS07425 or UKU_RS13520 or UKU_RS10020 or UKU_RS10470 or UKU_RS07430 or UKU_RS11295 or UKU_RS08565 or UKU_RS14830 or UKU_RS05830) | -
L-alanyl-L-glutamine transport via ABC system | L-alanyl-L-glutamine [extracellular space] + ATP [cytosol] + H2O [cytosol] => ADP [cytosol] + L-alanyl-L-glutamine [cytosol] + H+ [cytosol] + phosphate [cytosol] | several | - | (UKU_RS06150 or UKU_RS10495) or (UKU_RS10485 or UKU_RS06140) or (UKU_RS06155 or UKU_RS10490) or (UKU_RS07425 or UKU_RS13520 or UKU_RS10020 or UKU_RS10470 or UKU_RS11295 or UKU_RS07430 or UKU_RS08565 or UKU_RS14830 or UKU_RS05830 or UKU_RS0103165 or UKU_RS06020 or UKU_RS06135 or UKU_RS18550 or UKU_RS04330) | -
L-alanyl-L-glutamate transport via ABC system | L-alanyl-L-glutamate [extracellular space] + ATP [cytosol] + H2O [cytosol] => ADP [cytosol] + L-alanyl-L-glutamate [cytosol] + H+ [cytosol] + phosphate [cytosol] | several | - | (UKU_RS10495 or UKU_RS06150) or (UKU_RS06140 or UKU_RS10485) or (UKU_RS10490 or UKU_RS06155) or (UKU_RS10020 or UKU_RS07425 or UKU_RS13520 or UKU_RS07430 or UKU_RS11295 or UKU_RS08565 or UKU_RS10470 or UKU_RS14830 or UKU_RS05830 or UKU_RS0103165 or UKU_RS06135 or UKU_RS06020 or UKU_RS04330 or UKU_RS18550) | -
L-alanylglycine transport via ABC system | L-alanylglycine [extracellular space] + ATP [cytosol] + H2O [cytosol] => ADP [cytosol] + L-alanylglycine [cytosol] + H+ [cytosol] + phosphate [cytosol] | several | - | (UKU_RS06150 or UKU_RS10495) or (UKU_RS06140 or UKU_RS10485) or (UKU_RS10490 or UKU_RS06155) or (UKU_RS0103165 or UKU_RS06020 or UKU_RS06135 or UKU_RS04330 or UKU_RS18550 or UKU_RS10020 or UKU_RS07425 or UKU_RS13520 or UKU_RS11295 or UKU_RS07430 or UKU_RS08565 or UKU_RS10470 or UKU_RS14830 or UKU_RS05830) | -
L-alanyl-L-histidine transport via ABC system | L-alanyl-L-histidine [extracellular space] + ATP [cytosol] + H2O [cytosol] => ADP [cytosol] + L-alanyl-L-histidine [cytosol] + H+ [cytosol] + phosphate [cytosol] | several | - | (UKU_RS10495 or UKU_RS06150) or (UKU_RS06140 or UKU_RS10485) or (UKU_RS10490 or UKU_RS06155) or (UKU_RS0103165 or UKU_RS06135 or UKU_RS06020 or UKU_RS04330 or UKU_RS18550 or UKU_RS13520 or UKU_RS07425 or UKU_RS10020 or UKU_RS10470 or UKU_RS07430 or UKU_RS11295 or UKU_RS08565 or UKU_RS14830 or UKU_RS05830) | -
L-alanyl-L-leucine transport via ABC system | L-alanyl-L-leucine [extracellular space] + ATP [cytosol] + H2O [cytosol] => ADP [cytosol] + L-alanyl-L-leucine [cytosol] + H+ [cytosol] + phosphate [cytosol] | several | - | (UKU_RS10495 or UKU_RS06150) or (UKU_RS06140 or UKU_RS10485) or (UKU_RS10490 or UKU_RS06155) or (UKU_RS0103165 or UKU_RS06020 or UKU_RS06135 or UKU_RS18550 or UKU_RS04330 or UKU_RS13520 or UKU_RS07425 or UKU_RS10020 or UKU_RS10470 or UKU_RS11295 or UKU_RS08565 or UKU_RS07430 or UKU_RS14830 or UKU_RS05830) | -
L-alanyl-L-threonine transport via ABC system | L-alanyl-L-threonine [extracellular space] + ATP [cytosol] + H2O [cytosol] => ADP [cytosol] + L-alanyl-L-threonine [cytosol] + H+ [cytosol] + phosphate [cytosol] | several | - | (UKU_RS06150 or UKU_RS10495) or (UKU_RS10485 or UKU_RS06140) or (UKU_RS06155 or UKU_RS10490) or (UKU_RS06020 or UKU_RS06135 or UKU_RS0103165 or UKU_RS04330 or UKU_RS18550 or UKU_RS11295 or UKU_RS08565 or UKU_RS07430 or UKU_RS10470 or UKU_RS10020 or UKU_RS07425 or UKU_RS13520 or UKU_RS05830 or UKU_RS14830) | -
L-Alanine Reversible Transport via Proton Symport | L-alanine [extracellular space] + H+ [extracellular space] <=> L-alanine [cytosol] + H+ [cytosol] | several | - | - | -
Allatoin transport in via proton symport | Allantoin [extracellular space] + H+ [extracellular space] <=> Allantoin [cytosol] + H+ [cytosol] | several | - | UKU_RS06980 or UKU_RS05630 | -
arbutin transport via PEP:Pyr PTS | Arbutin [extracellular space] + Phosphoenolpyruvate [cytosol] => Arbutin 6-phosphate [cytosol] + Pyruvate [cytosol] | several | - | UKU_RS09565 and (UKU_RS13960 or UKU_RS17965 or UKU_RS07605) and (UKU_RS07605 or UKU_RS17965 or UKU_RS13960) and (UKU_RS13960 or UKU_RS17965 or UKU_RS07605) and unknown gene | -
L-arabinose transport via ABC system | L-arabinose [extracellular space] + ATP [cytosol] + H2O [cytosol] => ADP [cytosol] + L-arabinose [cytosol] + H+ [cytosol] + phosphate [cytosol] | several | 3.6.3.17 | (UKU_RS16585 and UKU_RS16590 and UKU_RS16595) or UKU_RS10625 | -
L-arginine transport via ABC system | L-arginine [extracellular space] + ATP [cytosol] + H2O [cytosol] => ADP [cytosol] + L-arginine [cytosol] + H+ [cytosol] + phosphate [cytosol] | several | 3.6.3.21 | 491075.3.2257_30.peg or 491075.3.898_30.peg | -
Y+Lat2 Utilized Transport | L-arginine [extracellular space] + Ornithine [cytosol] <=> L-arginine [cytosol] + Ornithine [extracellular space] | several | - | 491075.3.2405.peg | -
L arginine transport in via proton symport | L-arginine [extracellular space] + H+ [extracellular space] => L-arginine [cytosol] + H+ [cytosol] | several | - | - | -
arsenobetaine transport in via ABC system | Arsenobetaine [extracellular space] + ATP [cytosol] + H2O [cytosol] => ADP [cytosol] + Arsenobetaine [cytosol] + H+ [cytosol] + phosphate [cytosol] | several | - | UKU_RS18160 and UKU_RS18155 and UKU_RS18160 | -
L-asparagine reversible transport via proton symport | L-asparagine [extracellular space] + H+ [extracellular space] <=> L-asparagine [cytosol] + H+ [cytosol] | several | - | - | -
L-aspartate reversible transport via proton symport | L-aspartate [extracellular space] + H+ [extracellular space] <=> L-aspartate [cytosol] + H+ [cytosol] | several | - | - | -
Calcium transport via proton antiport, irreversible | calcium(2+) [extracellular space] + H+ [cytosol] => calcium(2+) [cytosol] + H+ [extracellular space] | several | - | - | -
Cob(1)alamin transport via ABC system | ATP [cytosol] + Cob(I)alamin [extracellular space] + H2O [cytosol] => ADP [cytosol] + Cob(I)alamin [cytosol] + H+ [cytosol] + phosphate [cytosol] | several | 3.6.3.33 | unknown gene and UKU_RS14105 and UKU_RS14110 and UKU_RS14115 | -
Cob(II)alamin transport via ABC system | ATP [cytosol] + Cob(II)alamin [extracellular space] + H2O [cytosol] => ADP [cytosol] + Cob(II)alamin [cytosol] + H+ [cytosol] + phosphate [cytosol] | several | - | UKU_RS14115 and UKU_RS14105 and UKU_RS14110 | -
cadmium transport out via ABC system | ATP [cytosol] + Cadmium [cytosol] + H2O [cytosol] => ADP [cytosol] + Cadmium [extracellular space] + H+ [cytosol] + phosphate [cytosol] | several | 3.6.3.3, 3.6.3.46 | UKU_RS12950 or UKU_RS18085 or UKU_RS10315 or UKU_RS09795 | -
cellobiose transport via PEPPyr PTS | cellobiose [extracellular space] + Phosphoenolpyruvate [cytosol] => 6-Phospho-beta-D-glucosyl-(1,4)-D-glucose [cytosol] + Pyruvate [cytosol] | several | - | (UKU_RS11010 and (UKU_RS11015 or UKU_RS11775 or UKU_RS10145 or UKU_RS13590 or UKU_RS07710 or UKU_RS15105 or UKU_RS16755 or UKU_RS10985)) or (UKU_RS11005 or UKU_RS11770 or UKU_RS14725 or UKU_RS10980) | -
L-cysteinylglycine transport via ABC system | ATP [cytosol] + L-cysteinylglycine [extracellular space] + H2O [cytosol] => ADP [cytosol] + L-cysteinylglycine [cytosol] + H+ [cytosol] + phosphate [cytosol] | several | - | (UKU_RS10495 or UKU_RS06150) or (UKU_RS06140 or UKU_RS10485) or (UKU_RS06155 or UKU_RS10490) or (UKU_RS13520 or UKU_RS07425 or UKU_RS10020 or UKU_RS10470 or UKU_RS11295 or UKU_RS08565 or UKU_RS07430 or UKU_RS14830 or UKU_RS05830 or UKU_RS0103165 or UKU_RS06020 or UKU_RS06135 or UKU_RS18550 or UKU_RS04330) | -
choline transport via ABC system | ATP [cytosol] + Choline [extracellular space] + H2O [cytosol] => ADP [cytosol] + Choline [cytosol] + H+ [cytosol] + phosphate [cytosol] | several | - | UKU_RS10275 and UKU_RS10265 and UKU_RS10270 and UKU_RS10280 | -
Choline ABC transport | ATP [cytosol] + Choline sulfate [extracellular space] + H2O [cytosol] => ADP [cytosol] + Choline sulfate [cytosol] + H+ [cytosol] + phosphate [cytosol] | several | - | UKU_RS10270 and UKU_RS10275 and UKU_RS10265 and UKU_RS10280 | -
citrate transport in via proton symport | Citrate [extracellular space] + H+ [extracellular space] => Citrate [cytosol] + H+ [cytosol] | several | - | - | -
CO2 Transporter via Diffusion | CO2 [extracellular space] <=> CO2 [cytosol] | several | - | - | -
cobalt transport in/out via permease (no H+) | Co2+ [cytosol] <=> Co2+ [extracellular space] | several | - | UKU_RS10855 | -
L-carnitine transport via ABC system | ATP [cytosol] + L-Carnitine [extracellular space] + H2O [cytosol] => ADP [cytosol] + L-Carnitine [cytosol] + H+ [cytosol] + phosphate [cytosol] | several | - | UKU_RS10280 and UKU_RS10275 and UKU_RS10270 and UKU_RS10265 | -
cytosine transport in via proton symport | cytosine [extracellular space] + H+ [extracellular space] => cytosine [cytosol] + H+ [cytosol] | several | - | UKU_RS06980 | -
Crotono-betaine ABC transport | ATP [cytosol] + crotonobetaine [extracellular space] + H2O [cytosol] => ADP [cytosol] + crotonobetaine [cytosol] + H+ [cytosol] + phosphate [cytosol] | several | - | UKU_RS18155 and UKU_RS18160 and UKU_RS18160 | -
L-cysteine reversible transport via proton symport | L-cysteine [extracellular space] + H+ [extracellular space] <=> L-cysteine [cytosol] + H+ [cytosol] | several | - | - | -
Gemcitabine (2,2-difluorodeoxycytidine) Purine nucleoside ABC transporter | ATP [cytosol] + Gemcitabine [extracellular space] + H2O [cytosol] => ADP [cytosol] + Gemcitabine [cytosol] + H+ [cytosol] + phosphate [cytosol] | several | - | 491075.3.2194_22.peg or 491075.3.2195_22.peg or 491075.3.2196_23.peg or 491075.3.2197_24.peg or 491075.3.2198_25.peg | -
2,2-Difluorodeoxyuridine export | 2,2-Difluorodeoxyuridine [cytosol] => 2,2-Difluorodeoxyuridine [extracellular space] | several | - | 491075.3.2194_22.peg or 491075.3.2195_22.peg or 491075.3.2196_23.peg or 491075.3.2197_24.peg or 491075.3.2198_25.peg | -
L-Dopa/Dopamine antiport | L-dopa [extracellular space] + Dopamine [cytosol] <=> L-dopa [cytosol] + Dopamine [extracellular space] | several | - | 491075.3.877.peg | -
L-Dopa/Dopamine antiport via Na+ and proton | L-dopa [extracellular space] + Dopamine [cytosol] + H+ [cytosol] + Sodium [extracellular space] <=> L-dopa [cytosol] + Dopamine [extracellular space] + H+ [extracellular space] + Sodium [cytosol] | several | - | 491075.3.878.peg | -
Deoxyribose transport via ABC system | ATP [cytosol] + 2-deoxy-D-ribose [extracellular space] + H2O [cytosol] => ADP [cytosol] + 2-deoxy-D-ribose [cytosol] + H+ [cytosol] + phosphate [cytosol] | several | - | unknown genes and UKU_RS05445 and unknown gene | -
Ethanolamine transport in via proton symport | Ethanolamine [extracellular space] + H+ [extracellular space] => Ethanolamine [cytosol] + H+ [cytosol] | several | - | UKU_RS14015 | -
ethanol reversible transport via proton symport | Ethanol [extracellular space] + H+ [extracellular space] <=> Ethanol [cytosol] + H+ [cytosol] | several | - | - | -
5-fluorocytosine transport via Faciliated Diffusion | 5-Fluorocytosine [extracellular space] <=> 5-Fluorocytosine [cytosol] | several | - | - | -
iron (II) transport via ABC system | ATP [cytosol] + Fe2+ [extracellular space] + H2O [cytosol] => ADP [cytosol] + Fe2+ [cytosol] + H+ [cytosol] + phosphate [cytosol] | several | - | UKU_RS08315 | -
iron (III) transport via ABC system | ATP [cytosol] + Fe3+ [extracellular space] + H2O [cytosol] => ADP [cytosol] + Fe3+ [cytosol] + H+ [cytosol] + phosphate [cytosol] | several | 3.6.3.30 | - | -
Ferrichrome transport via ABC module | ATP [cytosol] + Ferrichrome [extracellular space] + H2O [cytosol] => ADP [cytosol] + Ferrichrome [cytosol] + H+ [cytosol] + phosphate [cytosol] | several | - | (UKU_RS06030 and UKU_RS06025 and (UKU_RS06035 or UKU_RS06040)) or (unknown gene and UKU_RS04785 and unknown genes | -
Folate Transport by ABCa11 | ATP [cytosol] + Folate [cytosol] + H2O [cytosol] => ADP [cytosol] + Folate [extracellular space] + H+ [cytosol] + phosphate [cytosol] | several | - | 491075.3.943_25.peg | -
Folate secretion | Folate [cytosol] => Folate [extracellular space] | several | - | - | -
formate transport in via proton symport | Formate [extracellular space] + H+ [extracellular space] <=> Formate [cytosol] + H+ [cytosol] | several | - | UKU_RS05970 or UKU_RS12880 | -
D-fructose transport via PEP:Pyr PTS | D-Fructose [extracellular space] + Phosphoenolpyruvate [cytosol] => D-Fructose 1-phosphate [cytosol] + Pyruvate [cytosol] | several | - | UKU_RS09595 and UKU_RS09565 and UKU_RS09595 and UKU_RS09595 and unknown gene | -
Transport of D-Fructose via Uniport | D-Fructose [extracellular space] <=> D-Fructose [cytosol] | several | - | - | -
Galactitol transport via PEP:Pyr PTS | galactitol [extracellular space] + Phosphoenolpyruvate [cytosol] => Galactitol 1-phosphate [cytosol] + Pyruvate [cytosol] | several | - | unknown genes and UKU_RS09565 and unknown genes | -
D-galactose transport via ABC system | ATP [cytosol] + D-Galactose [extracellular space] + H2O [cytosol] => ADP [cytosol] + D-Galactose [cytosol] + H+ [cytosol] + phosphate [cytosol] | several | 3.6.3.17 | - | -
Galactose Transport (Uniport) | D-Galactose [extracellular space] <=> D-Galactose [cytosol] | several | - | - | -
D-glucosamine transport via PEP:Pyr PTS | D-Glucosamine [extracellular space] + Phosphoenolpyruvate [cytosol] => D-Glucosamine 6-phosphate [cytosol] + Pyruvate [cytosol] | several | - | unknown gene and UKU_RS09565 | -
gbbtn[c] ABC transport | ATP [cytosol] + gamma-butyrobetaine [extracellular space] + H2O [cytosol] => ADP [cytosol] + gamma-butyrobetaine [cytosol] + H+ [cytosol] + phosphate [cytosol] | several | - | UKU_RS18160 and UKU_RS18155 and UKU_RS18160 | -
D-gluconate transport via proton symport, reversible | D-gluconate [extracellular space] + H+ [extracellular space] <=> D-gluconate [cytosol] + H+ [cytosol] | several | - | - | -
D-glucose transport via ABC system | ATP [cytosol] + D-glucose [extracellular space] + H2O [cytosol] => ADP [cytosol] + D-glucose [cytosol] + H+ [cytosol] + phosphate [cytosol] | several | 3.6.3.17 | (UKU_RS16595 and UKU_RS16590 and UKU_RS16585) or UKU_RS10625 | -
D-glucose transport via PEP:Pyr PTS | D-glucose [extracellular space] + Phosphoenolpyruvate [cytosol] => D-Glucose 6-phosphate [cytosol] + Pyruvate [cytosol] | several | - | unknown genes and UKU_RS17360) or (UKU_RS09565 and unknown genes and UKU_RS17360 and unknown gene) or ((UKU_RS04165 or UKU_RS10720) and (UKU_RS10720 or UKU_RS04165)) | -
L-glutamine transport via ABC system | ATP [cytosol] + L-glutamine [extracellular space] + H2O [cytosol] => ADP [cytosol] + L-glutamine [cytosol] + H+ [cytosol] + phosphate [cytosol] | several | 3.6.3.21 | 491075.3.516_24.peg | -
L-glutamate transport via proton symport, reversible | L-glutamate [extracellular space] + H+ [extracellular space] <=> L-glutamate [cytosol] + H+ [cytosol] | several | - | UKU_RS07895 | -
Glycyl-L-asparagine transport via ABC system | ATP [cytosol] + Glycyl-L-asparagine [extracellular space] + H2O [cytosol] => ADP [cytosol] + Glycyl-L-asparagine [cytosol] + H+ [cytosol] + phosphate [cytosol] | several | - | (UKU_RS10495 or UKU_RS06150) or (UKU_RS10485 or UKU_RS06140) or (UKU_RS10490 or UKU_RS06155) or (UKU_RS14830 or UKU_RS05830 or UKU_RS13520 or UKU_RS07425 or UKU_RS10020 or UKU_RS10470 or UKU_RS11295 or UKU_RS08565 or UKU_RS07430 or UKU_RS18550 or UKU_RS04330 or UKU_RS0103165 or UKU_RS06020 or UKU_RS06135) | -
Glycyl-L-aspartate transport via ABC system | ATP [cytosol] + Glycyl-L-aspartate [extracellular space] + H2O [cytosol] => ADP [cytosol] + Glycyl-L-aspartate [cytosol] + H+ [cytosol] + phosphate [cytosol] | several | - | (UKU_RS10495 or UKU_RS06150) or (UKU_RS06140 or UKU_RS10485) or (UKU_RS06155 or UKU_RS10490) or (UKU_RS04330 or UKU_RS18550 or UKU_RS06135 or UKU_RS06020 or UKU_RS0103165 or UKU_RS05830 or UKU_RS14830 or UKU_RS10470 or UKU_RS11295 or UKU_RS07430 or UKU_RS08565 or UKU_RS13520 or UKU_RS07425 or UKU_RS10020) | -
Glycine betaine transport via ABC system | ATP [cytosol] + glycine betaine [extracellular space] + H2O [cytosol] => ADP [cytosol] + glycine betaine [cytosol] + H+ [cytosol] + phosphate [cytosol] | several | - | (UKU_RS18160 and UKU_RS18160 and UKU_RS18155) or UKU_RS09385 or UKU_RS09390 or UKU_RS18155 | -
Gly-Cys ABC transporter | ATP [cytosol] + Gly-Cys [extracellular space] + H2O [cytosol] => ADP [cytosol] + Gly-Cys [cytosol] + H+ [cytosol] + phosphate [cytosol] | several | - | (UKU_RS06150 or UKU_RS10495) or (UKU_RS10485 or UKU_RS06140) or (UKU_RS10490 or UKU_RS06155) or (UKU_RS10020 or UKU_RS07425 or UKU_RS13520 or UKU_RS11295 or UKU_RS07430 or UKU_RS08565 or UKU_RS10470 or UKU_RS14830 or UKU_RS05830 or UKU_RS0103165 or UKU_RS06135 or UKU_RS06020 or UKU_RS18550 or UKU_RS04330) | -
Glycerol Transport via Channel | Glycerol [cytosol] <=> Glycerol [extracellular space] | several | - | UKU_RS14995 or UKU_RS15460 | -
Glycyl-L-glutamine transport via ABC system | ATP [cytosol] + Glycyl-L-glutamine [extracellular space] + H2O [cytosol] => ADP [cytosol] + Glycyl-L-glutamine [cytosol] + H+ [cytosol] + phosphate [cytosol] | several | - | (UKU_RS10495 or UKU_RS06150) or (UKU_RS06140 or UKU_RS10485) or (UKU_RS06155 or UKU_RS10490) or (UKU_RS07425 or UKU_RS13520 or UKU_RS10020 or UKU_RS10470 or UKU_RS07430 or UKU_RS11295 or UKU_RS08565 or UKU_RS14830 or UKU_RS05830 or UKU_RS0103165 or UKU_RS06020 or UKU_RS06135 or UKU_RS04330 or UKU_RS18550) | -
Glycyl-L-glutamate transport via ABC system | ATP [cytosol] + Glycyl-L-glutamate [extracellular space] + H2O [cytosol] => ADP [cytosol] + Glycyl-L-glutamate [cytosol] + H+ [cytosol] + phosphate [cytosol] | several | - | (UKU_RS10495 or UKU_RS06150) or (UKU_RS10485 or UKU_RS06140) or (UKU_RS06155 or UKU_RS10490) or (UKU_RS04330 or UKU_RS18550 or UKU_RS0103165 or UKU_RS06020 or UKU_RS06135 or UKU_RS14830 or UKU_RS05830 or UKU_RS13520 or UKU_RS07425 or UKU_RS10020 or UKU_RS10470 or UKU_RS11295 or UKU_RS07430 or UKU_RS08565) | -
Transport of Glycylleucine by the Apical Pept1 Amino Acid Transporters | Glycylleucine [extracellular space] + H+ [extracellular space] => Glycylleucine [cytosol] + H+ [cytosol] | several | - | (UKU_RS10495 or UKU_RS06150) or (UKU_RS10485 or UKU_RS06140) or (UKU_RS10490 or UKU_RS06155) or (UKU_RS14830 or UKU_RS05830 or UKU_RS13520 or UKU_RS07425 or UKU_RS10020 or UKU_RS10470 or UKU_RS08565 or UKU_RS11295 or UKU_RS07430 or UKU_RS18550 or UKU_RS04330 or UKU_RS0103165 or UKU_RS06135 or UKU_RS06020) | -
Glycyl-L-methionine transport via ABC system | ATP [cytosol] + Glycyl-L-methionine [extracellular space] + H2O [cytosol] => ADP [cytosol] + Glycyl-L-methionine [cytosol] + H+ [cytosol] + phosphate [cytosol] | several | - | (UKU_RS10495 or UKU_RS06150) or (UKU_RS06140 or UKU_RS10485) or (UKU_RS10490 or UKU_RS06155) or (UKU_RS06020 or UKU_RS06135 or UKU_RS0103165 or UKU_RS18550 or UKU_RS04330 or UKU_RS10470 or UKU_RS11295 or UKU_RS08565 or UKU_RS07430 or UKU_RS07425 or UKU_RS13520 or UKU_RS10020 or UKU_RS05830 or UKU_RS14830) | -